ecModel_batch (SysBioChalmers/EnzymeConstrained_humanModels): Exchange/demand reactions (part 2 of 4)
Organism: Homo sapiens
1098 reactions.

- cholesterol [extracellular] → cholesterol [boundary]. HMR_9285, no gene assigned.
- cholesterol [boundary] → cholesterol [extracellular]. (reversible), no gene assigned.
- citrate [extracellular] → citrate [boundary]. HMR_9286, no gene assigned.
- citrate [boundary] → citrate [extracellular]. (reversible), no gene assigned.
- creatine [extracellular] → creatine [boundary]. HMR_9290, no gene assigned.
- creatine [boundary] → creatine [extracellular]. (reversible), no gene assigned.
- L-carnitine [extracellular] → L-carnitine [boundary]. HMR_9292, no gene assigned.
- L-carnitine [boundary] → L-carnitine [extracellular]. (reversible), no gene assigned.
- cytidine [extracellular] → cytidine [boundary]. HMR_9295, no gene assigned.
- cytidine [boundary] → cytidine [extracellular]. (reversible), no gene assigned.
- deoxycytidine [extracellular] → deoxycytidine [boundary]. HMR_9296, no gene assigned.
- deoxycytidine [boundary] → deoxycytidine [extracellular]. (reversible), no gene assigned.
- deoxyadenosine [extracellular] → deoxyadenosine [boundary]. HMR_9297, no gene assigned.
- deoxyadenosine [boundary] → deoxyadenosine [extracellular]. (reversible), no gene assigned.
- deoxyguanosine [extracellular] → deoxyguanosine [boundary]. HMR_9300, no gene assigned.
- deoxyguanosine [boundary] → deoxyguanosine [extracellular]. (reversible), no gene assigned.
- dehydroascorbic acid [extracellular] → dehydroascorbic acid [boundary]. HMR_9301, no gene assigned.
- dehydroascorbic acid [boundary] → dehydroascorbic acid [extracellular]. (reversible), no gene assigned.
- dihydrofolate [extracellular] → dihydrofolate [boundary]. HMR_9303, no gene assigned.
- dihydrofolate [boundary] → dihydrofolate [extracellular]. (reversible), no gene assigned.
- digalactosylceramidesulfate [extracellular] → digalactosylceramidesulfate [boundary]. HMR_9304, no gene assigned.
- digalactosylceramidesulfate [boundary] → digalactosylceramidesulfate [extracellular]. (reversible), no gene assigned.
- deoxyinosine [extracellular] → deoxyinosine [boundary]. HMR_9305, no gene assigned.
- deoxyinosine [boundary] → deoxyinosine [extracellular]. (reversible), no gene assigned.
- deoxyuridine [extracellular] → deoxyuridine [boundary]. HMR_9310, no gene assigned.
- deoxyuridine [boundary] → deoxyuridine [extracellular]. (reversible), no gene assigned.
- 16-glucuronide-estriol [extracellular] → 16-glucuronide-estriol [boundary]. HMR_9315, no gene assigned.
- 16-glucuronide-estriol [boundary] → 16-glucuronide-estriol [extracellular]. (reversible), no gene assigned.
- estrone 3-sulfate [extracellular] → estrone 3-sulfate [boundary]. HMR_9317, no gene assigned.
- estrone 3-sulfate [boundary] → estrone 3-sulfate [extracellular]. (reversible), no gene assigned.
- formate [extracellular] → formate [boundary]. HMR_9318, no gene assigned.
- formate [boundary] → formate [extracellular]. (reversible), no gene assigned.
- 6-deoxy-L-galactose [extracellular] → 6-deoxy-L-galactose [boundary]. HMR_9330, no gene assigned.
- 6-deoxy-L-galactose [boundary] → 6-deoxy-L-galactose [extracellular]. (reversible), no gene assigned.
- (5-L-glutamyl)-L-amino acid [extracellular] → (5-L-glutamyl)-L-amino acid [boundary]. HMR_9338, no gene assigned.
- (5-L-glutamyl)-L-amino acid [boundary] → (5-L-glutamyl)-L-amino acid [extracellular]. (reversible), no gene assigned.
- GMP [extracellular] → GMP [boundary]. HMR_9343, no gene assigned.
- GMP [boundary] → GMP [extracellular]. (reversible), no gene assigned.
- GQ1b [extracellular] → GQ1b [boundary]. HMR_9346, no gene assigned.
- GQ1b [boundary] → GQ1b [extracellular]. (reversible), no gene assigned.
- guanosine [extracellular] → guanosine [boundary]. HMR_9348, no gene assigned.
- guanosine [boundary] → guanosine [extracellular]. (reversible), no gene assigned.
- GSSG [extracellular] → GSSG [boundary]. HMR_9350, no gene assigned.
- GSSG [boundary] → GSSG [extracellular]. (reversible), no gene assigned.
- GSH [extracellular] → GSH [boundary]. HMR_9351, no gene assigned.
- GSH [boundary] → GSH [extracellular]. (reversible), no gene assigned.
- hypoxanthine [extracellular] → hypoxanthine [boundary]. HMR_9358, no gene assigned.
- hypoxanthine [boundary] → hypoxanthine [extracellular]. (reversible), no gene assigned.
- IDP [extracellular] → IDP [boundary]. HMR_9359, no gene assigned.
- IDP [boundary] → IDP [extracellular]. (reversible), no gene assigned.
- IMP [extracellular] → IMP [boundary]. HMR_9360, no gene assigned.
- IMP [boundary] → IMP [extracellular]. (reversible), no gene assigned.
- inositol [extracellular] → inositol [boundary]. HMR_9361, no gene assigned.
- inositol [boundary] → inositol [extracellular]. (reversible), no gene assigned.
- inosine [extracellular] → inosine [boundary]. HMR_9362, no gene assigned.
- inosine [boundary] → inosine [extracellular]. (reversible), no gene assigned.
- cystine [extracellular] → cystine [boundary]. HMR_9363, no gene assigned.
- cystine [boundary] → cystine [extracellular]. (reversible), no gene assigned.
- leukotriene A4 [extracellular] → leukotriene A4 [boundary]. HMR_9364, no gene assigned.
- leukotriene A4 [boundary] → leukotriene A4 [extracellular]. (reversible), no gene assigned.
- leukotriene B4 [extracellular] → leukotriene B4 [boundary]. HMR_9365, no gene assigned.
- leukotriene B4 [boundary] → leukotriene B4 [extracellular]. (reversible), no gene assigned.
- leukotriene C4 [extracellular] → leukotriene C4 [boundary]. HMR_9366, no gene assigned.
- leukotriene C4 [boundary] → leukotriene C4 [extracellular]. (reversible), no gene assigned.
- LTD4 [extracellular] → LTD4 [boundary]. HMR_9367, no gene assigned.
- LTD4 [boundary] → LTD4 [extracellular]. (reversible), no gene assigned.
- maltose [extracellular] → maltose [boundary]. HMR_9370, no gene assigned.
- maltose [boundary] → maltose [extracellular]. (reversible), no gene assigned.
- maltotriose [extracellular] → maltotriose [boundary]. HMR_9371, no gene assigned.
- maltotriose [boundary] → maltotriose [extracellular]. (reversible), no gene assigned.
- methanol [extracellular] → methanol [boundary]. HMR_9372, no gene assigned.
- methanol [boundary] → methanol [extracellular]. (reversible), no gene assigned.
- nicotinamide [extracellular] → nicotinamide [boundary]. HMR_9378, no gene assigned.
- nicotinamide [boundary] → nicotinamide [extracellular]. (reversible), no gene assigned.
- O2- [extracellular] → O2- [boundary]. HMR_9383, no gene assigned.
- O2- [boundary] → O2- [extracellular]. (reversible), no gene assigned.
- hydroxide [extracellular] → hydroxide [boundary]. HMR_9386, no gene assigned.
- hydroxide [boundary] → hydroxide [extracellular]. (reversible), no gene assigned.
- D-proline [extracellular] → D-proline [boundary]. HMR_9394, no gene assigned.
- D-proline [boundary] → D-proline [extracellular]. (reversible), no gene assigned.
- prostaglandin D2 [extracellular] → prostaglandin D2 [boundary]. HMR_9395, no gene assigned.
- prostaglandin D2 [boundary] → prostaglandin D2 [extracellular]. (reversible), no gene assigned.
- prostaglandin E1 [extracellular] → prostaglandin E1 [boundary]. HMR_9396, no gene assigned.
- prostaglandin E1 [boundary] → prostaglandin E1 [extracellular]. (reversible), no gene assigned.
- prostaglandin E2 [extracellular] → prostaglandin E2 [boundary]. HMR_9397, no gene assigned.
- prostaglandin E2 [boundary] → prostaglandin E2 [extracellular]. (reversible), no gene assigned.
- prostaglandin F2alpha [extracellular] → prostaglandin F2alpha [boundary]. HMR_9398, no gene assigned.
- prostaglandin F2alpha [boundary] → prostaglandin F2alpha [extracellular]. (reversible), no gene assigned.
- pyridoxamine [extracellular] → pyridoxamine [boundary]. HMR_9399, no gene assigned.
- pyridoxamine [boundary] → pyridoxamine [extracellular]. (reversible), no gene assigned.
- retinoate [extracellular] → retinoate [boundary]. HMR_9404, no gene assigned.
- retinoate [boundary] → retinoate [extracellular]. (reversible), no gene assigned.
- sphingosine-1-phosphate [extracellular] → sphingosine-1-phosphate [boundary]. HMR_9411, no gene assigned.
- sphingosine-1-phosphate [boundary] → sphingosine-1-phosphate [extracellular]. (reversible), no gene assigned.
- serotonin [extracellular] → serotonin [boundary]. HMR_9412, no gene assigned.
- serotonin [boundary] → serotonin [extracellular]. (reversible), no gene assigned.
- sucrose [extracellular] → sucrose [boundary]. HMR_9416, no gene assigned.
- sucrose [boundary] → sucrose [extracellular]. (reversible), no gene assigned.
- D-tagatose [extracellular] → D-tagatose [boundary]. HMR_9417, no gene assigned.
- D-tagatose [boundary] → D-tagatose [extracellular]. (reversible), no gene assigned.
- taurine [extracellular] → taurine [boundary]. HMR_9418, no gene assigned.
- taurine [boundary] → taurine [extracellular]. (reversible), no gene assigned.
- THF [extracellular] → THF [boundary]. HMR_9421, no gene assigned.
- THF [boundary] → THF [extracellular]. (reversible), no gene assigned.
- thymidine [extracellular] → thymidine [boundary]. HMR_9423, no gene assigned.
- thymidine [boundary] → thymidine [extracellular]. (reversible), no gene assigned.
- thyroxine [extracellular] → thyroxine [boundary]. HMR_9424, no gene assigned.
- thyroxine [boundary] → thyroxine [extracellular]. (reversible), no gene assigned.
- trehalose [extracellular] → trehalose [boundary]. HMR_9426, no gene assigned.
- trehalose [boundary] → trehalose [extracellular]. (reversible), no gene assigned.
- triiodothyronine [extracellular] → triiodothyronine [boundary]. HMR_9427, no gene assigned.
- triiodothyronine [boundary] → triiodothyronine [extracellular]. (reversible), no gene assigned.
- testosterone glucuronide [extracellular] → testosterone glucuronide [boundary]. HMR_9430, no gene assigned.
- testosterone glucuronide [boundary] → testosterone glucuronide [extracellular]. (reversible), no gene assigned.
- thromboxane A2 [extracellular] → thromboxane A2 [boundary]. HMR_9433, no gene assigned.
- thromboxane A2 [boundary] → thromboxane A2 [extracellular]. (reversible), no gene assigned.
- UMP [extracellular] → UMP [boundary]. HMR_9436, no gene assigned.
- UMP [boundary] → UMP [extracellular]. (reversible), no gene assigned.
- urea [extracellular] → urea [boundary]. HMR_9438, no gene assigned.
- urea [boundary] → urea [extracellular]. (reversible), no gene assigned.
- uridine [extracellular] → uridine [boundary]. HMR_9439, no gene assigned.
- uridine [boundary] → uridine [extracellular]. (reversible), no gene assigned.
- UTP [extracellular] → UTP [boundary]. HMR_9440, no gene assigned.
- UTP [boundary] → UTP [extracellular]. (reversible), no gene assigned.
- 16-hydroxyhexadecanoic acid [extracellular] → 16-hydroxyhexadecanoic acid [boundary]. HMR_9445, no gene assigned.
- 16-hydroxyhexadecanoic acid [boundary] → 16-hydroxyhexadecanoic acid [extracellular]. (reversible), no gene assigned.
- galactosylglycerol [extracellular] → galactosylglycerol [boundary]. HMR_9447, no gene assigned.
- galactosylglycerol [boundary] → galactosylglycerol [extracellular]. (reversible), no gene assigned.
- maltodecaose [extracellular] → maltodecaose [boundary]. HMR_9448, no gene assigned.
- maltodecaose [boundary] → maltodecaose [extracellular]. (reversible), no gene assigned.
- XTP [extracellular] → XTP [boundary]. HMR_9450, no gene assigned.
- XTP [boundary] → XTP [extracellular]. (reversible), no gene assigned.
- ADP-glucose [extracellular] → ADP-glucose [boundary]. HMR_9456, no gene assigned.
- ADP-glucose [boundary] → ADP-glucose [extracellular]. (reversible), no gene assigned.
- ADP-mannose [extracellular] → ADP-mannose [boundary]. HMR_9457, no gene assigned.
- ADP-mannose [boundary] → ADP-mannose [extracellular]. (reversible), no gene assigned.
- creatinine [extracellular] → creatinine [boundary]. HMR_9460, no gene assigned.
- creatinine [boundary] → creatinine [extracellular]. (reversible), no gene assigned.
- 4-nitrophenyl-phosphate [extracellular] → 4-nitrophenyl-phosphate [boundary]. HMR_9682, no gene assigned.
- 4-nitrophenyl-phosphate [boundary] → 4-nitrophenyl-phosphate [extracellular]. (reversible), no gene assigned.
- 5-L-gamma-glutamyl [extracellular] → 5-L-gamma-glutamyl [boundary]. HMR_9683, no gene assigned.
- 5-L-gamma-glutamyl [boundary] → 5-L-gamma-glutamyl [extracellular]. (reversible), no gene assigned.
- D-glucitol [extracellular] → D-glucitol [boundary]. HMR_9685, no gene assigned.
- D-glucitol [boundary] → D-glucitol [extracellular]. (reversible), no gene assigned.
- coproporphyrin III [extracellular] → coproporphyrin III [boundary]. HMR_9702, no gene assigned.
- coproporphyrin III [boundary] → coproporphyrin III [extracellular]. (reversible), no gene assigned.
- adrenic acid [extracellular] → adrenic acid [boundary]. Exchange of Adrenic Acid, no gene assigned.
- adrenic acid [boundary] → adrenic acid [extracellular]. Exchange of Adrenic Acid  (reversible), no gene assigned.
- eicosanoate [extracellular] → eicosanoate [boundary]. Exchange of Arachidate, no gene assigned.
- eicosanoate [boundary] → eicosanoate [extracellular]. Exchange of Arachidate (reversible), no gene assigned.
- arachidonate [extracellular] → arachidonate [boundary]. Exchange of Nc20:4, no gene assigned.
- arachidonate [boundary] → arachidonate [extracellular]. Exchange of Nc20:4  (reversible), no gene assigned.
- DPA [extracellular] → DPA [boundary]. Exchange of Clupanodonic Acid (Docosapentaenoic (N-3)), no gene assigned.
- DPA [boundary] → DPA [extracellular]. Exchange of Clupanodonic Acid (Docosapentaenoic (N-3))  (reversible), no gene assigned.
- DHA [extracellular] → DHA [boundary]. Exchange of Nc22:6, no gene assigned.
- DHA [boundary] → DHA [extracellular]. Exchange of Nc22:6  (reversible), no gene assigned.
- (4Z,7Z,10Z,13Z,16Z)-DPA [extracellular] → (4Z,7Z,10Z,13Z,16Z)-DPA [boundary]. Exchange of Docosa-4, 7, 10, 13, 16-Pentaenoic Acid (N-6), no gene assigned.
- (4Z,7Z,10Z,13Z,16Z)-DPA [boundary] → (4Z,7Z,10Z,13Z,16Z)-DPA [extracellular]. Exchange of Docosa-4, 7, 10, 13, 16-Pentaenoic Acid (N-6)  (reversible), no gene assigned.
- dihomo-gamma-linolenate [extracellular] → dihomo-gamma-linolenate [boundary]. Exchange of Dihomo-Gamma-Linolenic Acid (N-6), no gene assigned.
- dihomo-gamma-linolenate [boundary] → dihomo-gamma-linolenate [extracellular]. Exchange of Dihomo-Gamma-Linolenic Acid (N-6)  (reversible), no gene assigned.
- omega-3-arachidonic acid [extracellular] → omega-3-arachidonic acid [boundary]. Exchange of Eicosatetranoic Acid, no gene assigned.
- omega-3-arachidonic acid [boundary] → omega-3-arachidonic acid [extracellular]. Exchange of Eicosatetranoic Acid  (reversible), no gene assigned.
- elaidate [extracellular] → elaidate [boundary]. Exchange of Elaidic Acid, no gene assigned.
- elaidate [boundary] → elaidate [extracellular]. Exchange of Elaidic Acid  (reversible), no gene assigned.
- glycogenin G4G7 [extracellular] → glycogenin G4G7 [boundary]. Exchange of Glycogen, Structure 2 (Glycogenin-1, 6-{7[1, 4-Glc], 4[1, 4-Glc]}), no gene assigned.
- glycogenin G4G7 [boundary] → glycogenin G4G7 [extracellular]. Exchange of Glycogen, Structure 2 (Glycogenin-1, 6-{7[1, 4-Glc], 4[1, 4-Glc]})  (reversible), no gene assigned.
- Glycogen, Structure 4 (Glycogenin-1,6-{2[1,4-Glc], [1,4-Glc]}) [extracellular] → Glycogen, Structure 4 (Glycogenin-1,6-{2[1,4-Glc], [1,4-Glc]}) [boundary]. Exchange of Glycogen, Structure 4 (Glycogenin-1, 6-{2[1, 4-Glc], [1, 4-Glc]}), no gene assigned.
- Glycogen, Structure 4 (Glycogenin-1,6-{2[1,4-Glc], [1,4-Glc]}) [boundary] → Glycogen, Structure 4 (Glycogenin-1,6-{2[1,4-Glc], [1,4-Glc]}) [extracellular]. Exchange of Glycogen, Structure 4 (Glycogenin-1, 6-{2[1, 4-Glc], [1, 4-Glc]}) (reversible), no gene assigned.
- palmitate [extracellular] → palmitate [boundary]. Exchange of Hexadecanoate (N-C16:0), no gene assigned.
- palmitate [boundary] → palmitate [extracellular]. Exchange of Hexadecanoate (N-C16:0)  (reversible), no gene assigned.
- palmitolate [extracellular] → palmitolate [boundary]. Exchange of Hexadecenoate (N-C16:1), no gene assigned.
- palmitolate [boundary] → palmitolate [extracellular]. Exchange of Hexadecenoate (N-C16:1) (reversible), no gene assigned.
- cerotic acid [extracellular] → cerotic acid [boundary]. Exchange of Hexacosanoate (N-C26:0), no gene assigned.
- cerotic acid [boundary] → cerotic acid [extracellular]. Exchange of Hexacosanoate (N-C26:0)  (reversible), no gene assigned.
- histamine [extracellular] → histamine [boundary]. Exchange of Histamine, no gene assigned.
- histamine [boundary] → histamine [extracellular]. Exchange of Histamine  (reversible), no gene assigned.
- margaric acid [extracellular] → margaric acid [boundary]. Exchange of Heptadecanoate, no gene assigned.
- margaric acid [boundary] → margaric acid [extracellular]. Exchange of Heptadecanoate  (reversible), no gene assigned.
- lignocerate [extracellular] → lignocerate [boundary]. Exchange of Lignoceric Acid, no gene assigned.
- lignocerate [boundary] → lignocerate [extracellular]. Exchange of Lignoceric Acid  (reversible), no gene assigned.
- (6Z,9Z)-octadecadienoic acid [extracellular] → (6Z,9Z)-octadecadienoic acid [boundary]. Exchange of Linoelaidic Acid, no gene assigned.
- (6Z,9Z)-octadecadienoic acid [boundary] → (6Z,9Z)-octadecadienoic acid [extracellular]. Exchange of Linoelaidic Acid  (reversible), no gene assigned.
- gamma-linolenate [extracellular] → gamma-linolenate [boundary]. Exchange of Gamma-Linolenic Acid, no gene assigned.
- gamma-linolenate [boundary] → gamma-linolenate [extracellular]. Exchange of Gamma-Linolenic Acid  (reversible), no gene assigned.
- 2-lysolecithin pool [extracellular] → 2-lysolecithin pool [boundary]. Exchange of Lysophosphatidylcholine, no gene assigned.
- 2-lysolecithin pool [boundary] → 2-lysolecithin pool [extracellular]. Exchange of Lysophosphatidylcholine (reversible), no gene assigned.
- nervonic acid [extracellular] → nervonic acid [boundary]. Exchange of Nervonic Acid, no gene assigned.
- nervonic acid [boundary] → nervonic acid [extracellular]. Exchange of Nervonic Acid  (reversible), no gene assigned.
- stearate [extracellular] → stearate [boundary]. Exchange of Octadecanoate (N-C18:0), no gene assigned.
- stearate [boundary] → stearate [extracellular]. Exchange of Octadecanoate (N-C18:0) (reversible), no gene assigned.
- oleate [extracellular] → oleate [boundary]. Exchange of Octadecenoate (N-C18:1), no gene assigned.
- oleate [boundary] → oleate [extracellular]. Exchange of Octadecenoate (N-C18:1)  (reversible), no gene assigned.
- PC-LD pool [extracellular] → PC-LD pool [boundary]. Exchange of Phosphatidylcholine (Homo Sapiens), no gene assigned.
- PC-LD pool [boundary] → PC-LD pool [extracellular]. Exchange of Phosphatidylcholine (Homo Sapiens)  (reversible), no gene assigned.
- PG-CL pool [extracellular] → PG-CL pool [boundary]. Exchange of Phosphatidylglycerol (Homo Sapiens), no gene assigned.
- PG-CL pool [boundary] → PG-CL pool [extracellular]. Exchange of Phosphatidylglycerol (Homo Sapiens)  (reversible), no gene assigned.
- Phytanate [extracellular] → Phytanate [boundary]. Exchange of Phytanic Acid, no gene assigned.
- Phytanate [boundary] → Phytanate [extracellular]. Exchange of Phytanic Acid  (reversible), no gene assigned.
- PS-LD pool [extracellular] → PS-LD pool [boundary]. Exchange of Phosphatidylserine (Homo Sapiens), no gene assigned.
- PS-LD pool [boundary] → PS-LD pool [extracellular]. Exchange of Phosphatidylserine (Homo Sapiens)  (reversible), no gene assigned.
- pentadecylic acid [extracellular] → pentadecylic acid [boundary]. Exchange of Pentadecanoate, no gene assigned.
- pentadecylic acid [boundary] → pentadecylic acid [extracellular]. Exchange of Pentadecanoate  (reversible), no gene assigned.
- stearidonic acid [extracellular] → stearidonic acid [boundary]. Exchange of Stearidonic Acid, no gene assigned.
- stearidonic acid [boundary] → stearidonic acid [extracellular]. Exchange of Stearidonic Acid  (reversible), no gene assigned.
- TAG-VLDL pool [extracellular] → TAG-VLDL pool [boundary]. Exchange of Triacylglycerol (Homo Sapiens), no gene assigned.
- TAG-VLDL pool [boundary] → TAG-VLDL pool [extracellular]. Exchange of Triacylglycerol (Homo Sapiens)  (reversible), no gene assigned.
- (6Z,9Z,12Z,15Z,18Z,21Z)-THA [extracellular] → (6Z,9Z,12Z,15Z,18Z,21Z)-THA [boundary]. Exchange of Tetracosahexaenoic Acid, N-3, no gene assigned.
- (6Z,9Z,12Z,15Z,18Z,21Z)-THA [boundary] → (6Z,9Z,12Z,15Z,18Z,21Z)-THA [extracellular]. Exchange of Tetracosahexaenoic Acid, N-3  (reversible), no gene assigned.
- (9Z,12Z,15Z,18Z,21Z)-TPA [extracellular] → (9Z,12Z,15Z,18Z,21Z)-TPA [boundary]. Exchange of Tetracosapentaenoic Acid, N-3, no gene assigned.
- (9Z,12Z,15Z,18Z,21Z)-TPA [boundary] → (9Z,12Z,15Z,18Z,21Z)-TPA [extracellular]. Exchange of Tetracosapentaenoic Acid, N-3  (reversible), no gene assigned.
- (6Z,9Z,12Z,15Z,18Z)-TPA [extracellular] → (6Z,9Z,12Z,15Z,18Z)-TPA [boundary]. Exchange of Tetracosapentaenoic Acid, N-6, no gene assigned.
- (6Z,9Z,12Z,15Z,18Z)-TPA [boundary] → (6Z,9Z,12Z,15Z,18Z)-TPA [extracellular]. Exchange of Tetracosapentaenoic Acid, N-6  (reversible), no gene assigned.
- (9Z,12Z,15Z,18Z)-TTA [extracellular] → (9Z,12Z,15Z,18Z)-TTA [boundary]. Exchange of Tetracosatetraenoic Acid N-6, no gene assigned.
- (9Z,12Z,15Z,18Z)-TTA [boundary] → (9Z,12Z,15Z,18Z)-TTA [extracellular]. Exchange of Tetracosatetraenoic Acid N-6  (reversible), no gene assigned.
- EPA [extracellular] → EPA [boundary]. Exchange of Timnodonic Acid, no gene assigned.
- EPA [boundary] → EPA [extracellular]. Exchange of Timnodonic Acid  (reversible), no gene assigned.
- myristic acid [extracellular] → myristic acid [boundary]. Exchange of Tetradecanoate (N-C14:0), no gene assigned.
- myristic acid [boundary] → myristic acid [extracellular]. Exchange of Tetradecanoate (N-C14:0) (reversible), no gene assigned.
- cis-vaccenic acid [extracellular] → cis-vaccenic acid [boundary]. Exchange of Vaccenic Acid, no gene assigned.
- cis-vaccenic acid [boundary] → cis-vaccenic acid [extracellular]. Exchange of Vaccenic Acid  (reversible), no gene assigned.
- cholesterol-ester pool [extracellular] → cholesterol-ester pool [boundary]. Exchange of Cholesterol Ester (from FullR2), no gene assigned.
- cholesterol-ester pool [boundary] → cholesterol-ester pool [extracellular]. Exchange of Cholesterol Ester (from FullR2)  (reversible), no gene assigned.
- cholest-5-ene-3beta,7alpha,24(S)-triol [extracellular] → cholest-5-ene-3beta,7alpha,24(S)-triol [boundary]. Exchange of 7-Alpha, 24(S)-Dihydroxycholesterol, no gene assigned.
- cholest-5-ene-3beta,7alpha,24(S)-triol [boundary] → cholest-5-ene-3beta,7alpha,24(S)-triol [extracellular]. Exchange of 7-Alpha, 24(S)-Dihydroxycholesterol  (reversible), no gene assigned.
- cholest-5-ene-3beta,7alpha,27-triol [extracellular] → cholest-5-ene-3beta,7alpha,27-triol [boundary]. Exchange of 7-Alpha, 27-Dihydroxycholesterol, no gene assigned.
- cholest-5-ene-3beta,7alpha,27-triol [boundary] → cholest-5-ene-3beta,7alpha,27-triol [extracellular]. Exchange of 7-Alpha, 27-Dihydroxycholesterol  (reversible), no gene assigned.
- 4-aminobutanal [extracellular] → 4-aminobutanal [boundary]. Exchange of 4-Ammoniobutanal, no gene assigned.
- 4-aminobutanal [boundary] → 4-aminobutanal [extracellular]. Exchange of 4-Ammoniobutanal (reversible), no gene assigned.
- 6-[(1S,2R)-1,2-dihydroxy-3-triphosphooxypropyl]-7,8-dihydropterin [extracellular] → 6-[(1S,2R)-1,2-dihydroxy-3-triphosphooxypropyl]-7,8-dihydropterin [boundary]. Exchange of 7, 8-Dihydroneopterin 3-Triphosphate, no gene assigned.
- 6-[(1S,2R)-1,2-dihydroxy-3-triphosphooxypropyl]-7,8-dihydropterin [boundary] → 6-[(1S,2R)-1,2-dihydroxy-3-triphosphooxypropyl]-7,8-dihydropterin [extracellular]. Exchange of 7, 8-Dihydroneopterin 3-Triphosphate (reversible), no gene assigned.
- dGMP [extracellular] → dGMP [boundary]. Exchange of dGMP, no gene assigned.
- dGMP [boundary] → dGMP [extracellular]. Exchange of dGMP (reversible), no gene assigned.
- dGTP [extracellular] → dGTP [boundary]. Exchange of dGTP, no gene assigned.
- dGTP [boundary] → dGTP [extracellular]. Exchange of dGTP (reversible), no gene assigned.
- glycerone [extracellular] → glycerone [boundary]. Exchange of Glycerone, no gene assigned.
- glycerone [boundary] → glycerone [extracellular]. Exchange of Glycerone (reversible), no gene assigned.
- DHAP [extracellular] → DHAP [boundary]. Exchange of Glycerone Phosphate, no gene assigned.
- DHAP [boundary] → DHAP [extracellular]. Exchange of Glycerone Phosphate (reversible), no gene assigned.
- gamma-glutamyl-beta-cyanoalanine [extracellular] → gamma-glutamyl-beta-cyanoalanine [boundary]. Exchange of Gamma-Glutamyl-Beta-Cyanoalanine, no gene assigned.
- gamma-glutamyl-beta-cyanoalanine [boundary] → gamma-glutamyl-beta-cyanoalanine [extracellular]. Exchange of Gamma-Glutamyl-Beta-Cyanoalanine (reversible), no gene assigned.
- uroporphyrinogen I [extracellular] → uroporphyrinogen I [boundary]. Exchange of Uroporphyrinogeni, no gene assigned.
- uroporphyrinogen I [boundary] → uroporphyrinogen I [extracellular]. Exchange of Uroporphyrinogeni (reversible), no gene assigned.
- coproporphyrinogen I [extracellular] → coproporphyrinogen I [boundary]. Exchange of Coproporphyrinogeni, no gene assigned.
- coproporphyrinogen I [boundary] → coproporphyrinogen I [extracellular]. Exchange of Coproporphyrinogeni (reversible), no gene assigned.
- gamma-glutamyl-3-aminopropiononitrile [extracellular] → gamma-glutamyl-3-aminopropiononitrile [boundary]. Exchange of Gamma-Glutamyl-3-Aminopropiononitrile, no gene assigned.
- gamma-glutamyl-3-aminopropiononitrile [boundary] → gamma-glutamyl-3-aminopropiononitrile [extracellular]. Exchange of Gamma-Glutamyl-3-Aminopropiononitrile (reversible), no gene assigned.
- GM2 [extracellular] → GM2 [boundary]. Exchange of Gm2-Pool, no gene assigned.
- GM2 [boundary] → GM2 [extracellular]. Exchange of Gm2-Pool (reversible), no gene assigned.
- GM1 [extracellular] → GM1 [boundary]. Exchange of Gm1-Pool, no gene assigned.
- GM1 [boundary] → GM1 [extracellular]. Exchange of Gm1-Pool (reversible), no gene assigned.
- PRPP [extracellular] → PRPP [boundary]. Exchange of 5-O-Phosphonato-Alpha-D-Ribofuranosyl Diphosphate, no gene assigned.
- PRPP [boundary] → PRPP [extracellular]. Exchange of 5-O-Phosphonato-Alpha-D-Ribofuranosyl Diphosphate (reversible), no gene assigned.
- prostaglandin H2 [extracellular] → prostaglandin H2 [boundary]. Exchange of Prostaglandin H2, no gene assigned.
- prostaglandin H2 [boundary] → prostaglandin H2 [extracellular]. Exchange of Prostaglandin H2  (reversible), no gene assigned.
- prostaglandin I2 [extracellular] → prostaglandin I2 [boundary]. Exchange of Prostaglandin I2, no gene assigned.
- prostaglandin I2 [boundary] → prostaglandin I2 [extracellular]. Exchange of Prostaglandin I2  (reversible), no gene assigned.
- L-3-cyanoalanine [extracellular] → L-3-cyanoalanine [boundary]. Exchange of L-3-Cyanoalanine, no gene assigned.
- L-3-cyanoalanine [boundary] → L-3-cyanoalanine [extracellular]. Exchange of L-3-Cyanoalanine  (reversible), no gene assigned.
- antitrypsin [extracellular] → antitrypsin [boundary]. Exchange of Antitrypsin, no gene assigned.
- antitrypsin [boundary] → antitrypsin [extracellular]. Exchange of Antitrypsin  (reversible), no gene assigned.
- apoA1 [extracellular] → apoA1 [boundary]. Exchange of Apoa1, no gene assigned.
- apoA1 [boundary] → apoA1 [extracellular]. Exchange of Apoa1  (reversible), no gene assigned.
- chitobiose [extracellular] → chitobiose [boundary]. Exchange of Chitobiose, no gene assigned.
- chitobiose [boundary] → chitobiose [extracellular]. Exchange of Chitobiose  (reversible), no gene assigned.
- sulfochenodeoxycholate [extracellular] → sulfochenodeoxycholate [boundary]. Chenodeoxycholic acid 3-sulfate exchange, no gene assigned.
- sulfochenodeoxycholate [boundary] → sulfochenodeoxycholate [extracellular]. Chenodeoxycholic acid 3-sulfate exchange (reversible), no gene assigned.
- glutathionyl-leukotriene C4 [extracellular] → glutathionyl-leukotriene C4 [boundary]. Exchange of Glutathionyl-Leuc4, no gene assigned.
- glutathionyl-leukotriene C4 [boundary] → glutathionyl-leukotriene C4 [extracellular]. Exchange of Glutathionyl-Leuc4  (reversible), no gene assigned.
- S-glutathionyl-2-4-dinitrobenzene [extracellular] → S-glutathionyl-2-4-dinitrobenzene [boundary]. Exchange of S-Glutathionyl-2-4-Dinitrobenzene, no gene assigned.
- S-glutathionyl-2-4-dinitrobenzene [boundary] → S-glutathionyl-2-4-dinitrobenzene [extracellular]. Exchange of S-Glutathionyl-2-4-Dinitrobenzene  (reversible), no gene assigned.
- S-glutathionyl-ethacrynic acid [extracellular] → S-glutathionyl-ethacrynic acid [boundary]. Exchange of S-Glutathionyl-Ethacrynic-Acid, no gene assigned.
- S-glutathionyl-ethacrynic acid [boundary] → S-glutathionyl-ethacrynic acid [extracellular]. Exchange of S-Glutathionyl-Ethacrynic-Acid  (reversible), no gene assigned.
- ursodeoxycholate [extracellular] → ursodeoxycholate [boundary]. Ursodeoxycholic acid exchange, no gene assigned.
- ursodeoxycholate [boundary] → ursodeoxycholate [extracellular]. Ursodeoxycholic acid exchange (reversible), no gene assigned.
- sulfotaurolithocholate [extracellular] → sulfotaurolithocholate [boundary]. Exchange of 2-[ (4R)-4-[ (1S, 2S, 5R, 7R, 10R, 11S, 14R, 15R)-2, 15-Dimethyl-5- (Sulfonatooxy)Tetracyclo[8.7.0.0^{2, 7}.0^{11, 15}]Heptadecan-14-Yl]Pentanamido]Ethane-1-Sulfonate, no gene assigned.
- sulfotaurolithocholate [boundary] → sulfotaurolithocholate [extracellular]. Exchange of 2-[ (4R)-4-[ (1S, 2S, 5R, 7R, 10R, 11S, 14R, 15R)-2, 15-Dimethyl-5- (Sulfonatooxy)Tetracyclo[8.7.0.0^{2, 7}.0^{11, 15}]Heptadecan-14-Yl]Pentanamido]Ethane-1-Sulfonate  (reversible), no gene assigned.
- reverse triiodthyronine [extracellular] → reverse triiodthyronine [boundary]. Exchange of Reverse-Triiodthyronine, no gene assigned.
- reverse triiodthyronine [boundary] → reverse triiodthyronine [extracellular]. Exchange of Reverse-Triiodthyronine  (reversible), no gene assigned.
- prostaglandin A1 [extracellular] → prostaglandin A1 [boundary]. Exchange of Prostaglandin A1, no gene assigned.
- prostaglandin A1 [boundary] → prostaglandin A1 [extracellular]. Exchange of Prostaglandin A1  (reversible), no gene assigned.
- prostaglandin A2 [extracellular] → prostaglandin A2 [boundary]. Exchange of Prostaglandin-A2, no gene assigned.
- prostaglandin A2 [boundary] → prostaglandin A2 [extracellular]. Exchange of Prostaglandin-A2  (reversible), no gene assigned.
- prostaglandin B1 [extracellular] → prostaglandin B1 [boundary]. Exchange of Prostaglandin-B1, no gene assigned.
- prostaglandin B1 [boundary] → prostaglandin B1 [extracellular]. Exchange of Prostaglandin-B1  (reversible), no gene assigned.
- prostaglandin B2 [extracellular] → prostaglandin B2 [boundary]. Exchange of Prostaglandin-B2, no gene assigned.
- prostaglandin B2 [boundary] → prostaglandin B2 [extracellular]. Exchange of Prostaglandin-B2  (reversible), no gene assigned.
- prostaglandin C1 [extracellular] → prostaglandin C1 [boundary]. Exchange of Prostaglandin C1, no gene assigned.
- prostaglandin C1 [boundary] → prostaglandin C1 [extracellular]. Exchange of Prostaglandin C1  (reversible), no gene assigned.
- prostaglandin C2 [extracellular] → prostaglandin C2 [boundary]. Exchange of Prostaglandin-C2, no gene assigned.
- prostaglandin C2 [boundary] → prostaglandin C2 [extracellular]. Exchange of Prostaglandin-C2  (reversible), no gene assigned.
- prostaglandin D1 [extracellular] → prostaglandin D1 [boundary]. Exchange of Prostaglandin-D1, no gene assigned.
- prostaglandin D1 [boundary] → prostaglandin D1 [extracellular]. Exchange of Prostaglandin-D1  (reversible), no gene assigned.
- prostaglandin D3 [extracellular] → prostaglandin D3 [boundary]. Exchange of Prostaglandin-D3, no gene assigned.
- prostaglandin D3 [boundary] → prostaglandin D3 [extracellular]. Exchange of Prostaglandin-D3  (reversible), no gene assigned.
- prostaglandin E3 [extracellular] → prostaglandin E3 [boundary]. Exchange of Prostaglandin-E3, no gene assigned.
- prostaglandin E3 [boundary] → prostaglandin E3 [extracellular]. Exchange of Prostaglandin-E3  (reversible), no gene assigned.
- prostaglandin F1alpha [extracellular] → prostaglandin F1alpha [boundary]. Exchange of Prostaglandin-F1Alpha, no gene assigned.
- prostaglandin F1alpha [boundary] → prostaglandin F1alpha [extracellular]. Exchange of Prostaglandin-F1Alpha  (reversible), no gene assigned.
- prostaglandin F2beta [extracellular] → prostaglandin F2beta [boundary]. Exchange of Prostaglandin-F2Beta, no gene assigned.
- prostaglandin F2beta [boundary] → prostaglandin F2beta [extracellular]. Exchange of Prostaglandin-F2Beta  (reversible), no gene assigned.
- prostaglandin G2 [extracellular] → prostaglandin G2 [boundary]. Exchange of Prostaglandin-G2, no gene assigned.
- prostaglandin G2 [boundary] → prostaglandin G2 [extracellular]. Exchange of Prostaglandin-G2  (reversible), no gene assigned.
- malonyl-CoA [extracellular] → malonyl-CoA [boundary]. Exchange of Malonyl Coenzyme A, no gene assigned.
- malonyl-CoA [boundary] → malonyl-CoA [extracellular]. Exchange of Malonyl Coenzyme A  (reversible), no gene assigned.
- eicosanoyl-CoA [extracellular] → eicosanoyl-CoA [boundary]. Exchange of Arachidyl Coenzyme A, no gene assigned.
- eicosanoyl-CoA [boundary] → eicosanoyl-CoA [extracellular]. Exchange of Arachidyl Coenzyme A  (reversible), no gene assigned.
- 3-oxodocosanoyl-CoA [extracellular] → 3-oxodocosanoyl-CoA [boundary]. Exchange of 3-Oxodocosanoyl Coenzyme A, no gene assigned.
- 3-oxodocosanoyl-CoA [boundary] → 3-oxodocosanoyl-CoA [extracellular]. Exchange of 3-Oxodocosanoyl Coenzyme A  (reversible), no gene assigned.